AGORA2 Escherichia coli KTE94: Urea cycle
Organism: Escherichia coli KTE94
8 reactions and 19 genes.

1. N-acetylglutamate synthase (ACGS), EC 2.3.1.1
   Acetyl-CoA + L-glutamate => N-acetyl-L-glutamate(2-) + CoA + H+  (cytosol)
   Genes: 1169368.3.3162_1.peg
   MetaNetX MNXR30582

2. Acetylornithine deacetylase, reversible (ACODAr), EC 3.5.1.14, 3.5.1.16
   N(2)-acetyl-L-ornithine + H2O <=> Acetate + Ornithine  (cytosol)
   Genes: 1169368.3.1912_10.peg or 1169368.3.2965_14.peg or 1169368.3.3750_8.peg
   MetaNetX MNXR30607

3. Glycine Amidinotransferase, Cytosolic (GLYAMDTRc), EC 2.1.4.1
   L-arginine + Glycine <=> guanidinoacetic acid + Ornithine  (cytosol)
   Genes: WGW_RS19225 or WGW_RS23075 or WGW_RS11040 or WGW_RS02920
   MetaNetX MNXR100312

4. ornithine carbamoyltransferase (OCBT), EC 2.1.3.3
   Carbamoyl phosphate + Ornithine <=> L-citrulline + H+ + phosphate  (cytosol)
   Genes: 1169368.3.4733_21.peg or 1169368.3.4738_21.peg
   MetaNetX MNXR51003

5. Ornithine Decarboxylase (ORNDC), EC 4.1.1.17
   H+ + Ornithine => CO2 + Putrescine  (cytosol)
   Genes: (WGW_RS19830 or WGW_RS08165 or WP_001682704.1 or WP_001338015.1) or (WP_001120722.1 or WGW_RS08705)
   Rhea 22967; KEGG R00670; MetaNetX MNXR102209

6. Spermidine Synthase (SPMS), EC 2.5.1.16
   S-Adenosylmethioninamine + Putrescine => 5-Methylthioadenosine + H+ + Spermidine  (cytosol)
   Genes: WP_001682571.1 or WGW_RS22520
   KEGG R01920; MetaNetX MNXR95860

7. N-acetyl-g-glutamyl-phosphate reductase (AGPR), EC 1.2.1.38
   2-acetamido-5-oxopentanoate + NADP+ + phosphate <=> N-acetyl-L-gamma-glutamyl phosphate(3-) + H+ + NADPH  (cytosol)
   Genes: 1169368.3.4412_5.peg
   MetaNetX MNXR571

8. L-Glutamate 5-Semialdehyde Dehydratase (Spontaneous) (G5SADs)
   L-Glutamate 5-semialdehyde => 1-Pyrroline-5-carboxylate + H2O + H+  (cytosol)
   Rhea 28237; KEGG R03314; MetaNetX MNXR99897